# Metabolic pathways - Salvelinus fontinalis (brook trout) (part 3 of 13)
KEGG pathway sfon01100
Organism: Salvelinus fontinalis (brook trout) (Eukaryotes > Animals > Fishes > other Teleostei)
Derived from the reference map by orthology, which does not show that the pathway is active here.

## N-glycan biosynthesis, complex type (module M00075, complete in this genome)
1. (GlcNAc)3 (Man)5 (Asn)1 <=> (GlcNAc)3 (Man)3 (Asn)1. G00013 + 2 H2O <=> G00014 + 2 alpha-D-Mannose (R05984, EC 3.2.1.114). Catalysed by alpha-mannosidase II: 129811727, 129818755, 129866909.
2. (GlcNAc)3 (Man)3 (Asn)1 <=> (GlcNAc)4 (Man)3 (Asn)1. UDP-N-acetyl-D-glucosamine + G00014 <=> UDP + G00015 (R05985, EC 2.4.1.143). Catalysed by alpha-1,6-mannosyl-glycoprotein beta-1,2-N-acetylglucosaminyltransferase: 129817228, 129817403, 129825180, 129825379.
3. (GlcNAc)4 (Man)3 (Asn)1 <=> (GlcNAc)5 (Man)3 (Asn)1. UDP-N-acetyl-D-glucosamine + G00015 <=> UDP + G00019 (R05986, EC 2.4.1.144). Catalysed by beta-1,4-mannosyl-glycoprotein beta-1,4-N-acetylglucosaminyltransferase: 129822570, mgat3b (129839722), 129867170.
4. From the product of step 2: (GlcNAc)4 (Man)3 (Asn)1 <=> (GlcNAc)5 (Man)3 (Asn)1. UDP-N-acetyl-D-glucosamine + G00015 <=> UDP + G00020 (R05987, EC 2.4.1.145). Catalysed by alpha-1,3-mannosylglycoprotein beta-1,4-N-acetylglucosaminyltransferase A/B: 129816762, 129820733, 129827843, 129827948, 129858074, 129858288.
5. (GlcNAc)5 (Man)3 (Asn)1 <=> (GlcNAc)6 (Man)3 (Asn)1. UDP-N-acetyl-D-glucosamine + G00020 <=> UDP + G00021 (R05991, EC 2.4.1.155). Catalysed by alpha-1,3(6)-mannosylglycoprotein beta-1,6-N-acetyl-glucosaminyltransferase: 129840497, 129859524; mannosyl alpha-1,6-glycoprotein beta-1,6-N-acetyl-glucosaminyltransferase, isozyme B: 129825732, 129835121, 129839993.
6. (GlcNAc)6 (Man)3 (Asn)1 <=> (GlcNAc)7 (Man)3 (Asn)1. UDP-N-acetyl-D-glucosamine + G00021 <=> UDP + G00022 (R05992, EC 2.4.1.201). Catalysed by alpha-1,3-mannosylglycoprotein beta-1,4-N-acetylglucosaminyltransferase C: 129861373, 129862063, 129862075, 129866710, 129867678.
7. From the product of step 2: (GlcNAc)4 (Man)3 (Asn)1 <=> Core fucose. GDP-L-fucose + G00015 <=> GDP + Core fucose (R05988, EC 2.4.1.68). Catalysed by glycoprotein 6-alpha-L-fucosyltransferase: 129813118, 129817137, 129825459.
8. Core fucose <=> (Gal)2 (GlcNAc)4 (LFuc)1 (Man)3 (Asn)1. 2 UDP-D-galactose + Core fucose <=> 2 UDP + G00017 (R05989, EC 2.4.1.38). Catalysed by beta-1,4-galactosyltransferase 1: 129827901, 129840933, 129841132, 129841151, 129858133; beta-1,4-galactosyltransferase 2: 129814106, b4galt2 (129824031); beta-1,4-galactosyltransferase 3: 129837191, si:dkey-199f5.8 (129857427), b4galt3 (129861211).
9. (Gal)2 (GlcNAc)4 (LFuc)1 (Man)3 (Asn)1 <=> DS 3. Reaction R05990. No gene is listed for this step.

## Heparan sulfate degradation (module M00078, complete in this genome)
1. Heparan sulfate <=> (GlcA)2 (GlcN)1 (GlcNAc)1 (LIdoA)1 (S)4. Heparan sulfate + H2O <=> Heparan sulfate + G13034 (R07811, EC 3.2.1.166, 3.2.1.-). Catalysed by heparanase: 129813929, hpse (129818675); heparanase 2: 129859787.
2. (GlcA)2 (GlcN)1 (GlcNAc)1 (LIdoA)1 (S)4 <=> (GlcA)2 (GlcN)1 (GlcNAc)1 (LIdoA)1 (S)3. G13034 + H2O <=> G13035 + Sulfate (R07812, EC 3.1.6.13). Catalysed by iduronate 2-sulfatase: 129827609.
3. (GlcA)2 (GlcN)1 (GlcNAc)1 (LIdoA)1 (S)3 <=> (GlcA)2 (GlcN)1 (GlcNAc)1 (S)3. G13035 + H2O <=> G13036 + L-Iduronic acid (R07813, EC 3.2.1.76). Catalysed by L-iduronidase: idua (129826507).
4. (GlcA)2 (GlcN)1 (GlcNAc)1 (S)3 <=> (GlcA)2 (GlcN)1 (GlcNAc)1 (S)2. G13036 + H2O <=> G13037 + Sulfate (R07814, EC 3.10.1.1). Catalysed by N-sulfoglucosamine sulfohydrolase: 129844348, 129849491.
5. (GlcA)2 (GlcN)1 (GlcNAc)1 (S)2 <=> (GlcA)2 (GlcNAc)2 (S)2. Acetyl-CoA + G13037 <=> CoA + G13038 (R07815, EC 2.3.1.78). Catalysed by heparan-alpha-glucosaminide N-acetyltransferase: si:dkey-192p21.6 (129836108), 129842059, 129842061.
6. (GlcA)2 (GlcNAc)2 (S)2 <=> (GlcA)2 (GlcNAc)1 (S)2. G13038 + H2O <=> G13039 + N-Acetyl-D-glucosamine (R07816, EC 3.2.1.50). Catalysed by alpha-N-acetylglucosaminidase: naglu (129855178).
7. (GlcA)2 (GlcNAc)1 (S)2 <=> (GlcA)2 (GlcNAc)1 (S)1. Reaction R07817. No gene is listed for this step.
8. (GlcA)2 (GlcNAc)1 (S)1 <=> (GlcA)1 (GlcNAc)1 (S)1. G13040 + H2O <=> G09660 + D-Glucuronate (R07818, EC 3.2.1.31). Catalysed by beta-glucuronidase: 129822208, 129867999.
9. (GlcA)1 (GlcNAc)1 (S)1 <=> (GlcA)1 (GlcNAc)1. G09660 + H2O <=> G02632 + Sulfate (R07819, EC 3.1.6.14). Catalysed by N-acetylglucosamine-6-sulfatase: gnsb (129818185), gnsa (129838340).

## beta-Oxidation, peroxisome, VLCFA (module M00861, complete in this genome)
1. (6Z,9Z,12Z,15Z,18Z,21Z)-Tetracosahexaenoyl-CoA => (2E,6Z,9Z,12Z,15Z,18Z,21Z)-Tetracosaheptaenoyl-CoA. (6Z,9Z,12Z,15Z,18Z,21Z)-Tetracosahexaenoyl-CoA + Oxygen <=> (2E,6Z,9Z,12Z,15Z,18Z,21Z)-Tetracosaheptaenoyl-CoA + Hydrogen peroxide (R07934, EC 1.3.3.6). Catalysed by acyl-CoA oxidase: 129837964, 129839251, acox3.
2. (2E,6Z,9Z,12Z,15Z,18Z,21Z)-Tetracosaheptaenoyl-CoA => (3R,6Z,9Z,12Z,15Z,18Z,21Z)-3-Hydroxytetracosahexaenoyl-CoA. (3R,6Z,9Z,12Z,15Z,18Z,21Z)-3-Hydroxytetracosahexaenoyl-CoA <=> (2E,6Z,9Z,12Z,15Z,18Z,21Z)-Tetracosaheptaenoyl-CoA + H2O (R07935, EC 4.2.1.119). Catalysed by (3R)-3-hydroxyacyl-CoA dehydrogenase / 3a,7a,12a-trihydroxy-5b-cholest-24-enoyl-CoA hydratase / enoyl-CoA hydratase 2: hsd17b4 (129853081).
3. (3R,6Z,9Z,12Z,15Z,18Z,21Z)-3-Hydroxytetracosahexaenoyl-CoA => (6Z,9Z,12Z,15Z,18Z,21Z)-3-Oxotetracosahexaenoyl-CoA. (3R,6Z,9Z,12Z,15Z,18Z,21Z)-3-Hydroxytetracosahexaenoyl-CoA + NAD+ <=> (6Z,9Z,12Z,15Z,18Z,21Z)-3-Oxotetracosahexaenoyl-CoA + NADH + H+ (R07936, EC 1.1.1.-). Catalysed by (3R)-3-hydroxyacyl-CoA dehydrogenase / 3a,7a,12a-trihydroxy-5b-cholest-24-enoyl-CoA hydratase / enoyl-CoA hydratase 2: hsd17b4.
4. (6Z,9Z,12Z,15Z,18Z,21Z)-3-Oxotetracosahexaenoyl-CoA => (4Z,7Z,10Z,13Z,16Z,19Z)-Docosahexaenoyl-CoA. (4Z,7Z,10Z,13Z,16Z,19Z)-Docosahexaenoyl-CoA + Acetyl-CoA <=> CoA + (6Z,9Z,12Z,15Z,18Z,21Z)-3-Oxotetracosahexaenoyl-CoA (R07937, EC 2.3.1.16, 2.3.1.176). Catalysed by acetyl-CoA acyltransferase 1: 129847381; sterol carrier protein 2: scp2a (129813592).
5. New starting compound: (6Z,9Z,12Z,15Z,18Z)-Tetracosapentaenoyl-CoA => (2E,6Z,9Z,12Z,15Z,18Z)-Tetracosahexaenoyl-CoA. (6Z,9Z,12Z,15Z,18Z)-Tetracosapentaenoyl-CoA + Oxygen <=> (2E,6Z,9Z,12Z,15Z,18Z)-Tetracosahexaenoyl-CoA + Hydrogen peroxide (R07950, EC 1.3.3.6). Catalysed by acyl-CoA oxidase: 129837964, 129839251, acox3.
6. (2E,6Z,9Z,12Z,15Z,18Z)-Tetracosahexaenoyl-CoA => (3R,6Z,9Z,12Z,15Z,18Z)-3-Hydroxytetracosapentaenoyl-CoA. (3R,6Z,9Z,12Z,15Z,18Z)-3-Hydroxytetracosapentaenoyl-CoA <=> (2E,6Z,9Z,12Z,15Z,18Z)-Tetracosahexaenoyl-CoA + H2O (R07951, EC 4.2.1.119). Catalysed by (3R)-3-hydroxyacyl-CoA dehydrogenase / 3a,7a,12a-trihydroxy-5b-cholest-24-enoyl-CoA hydratase / enoyl-CoA hydratase 2: hsd17b4.
7. (3R,6Z,9Z,12Z,15Z,18Z)-3-Hydroxytetracosapentaenoyl-CoA => (6Z,9Z,12Z,15Z,18Z)-3-Oxotetracosapentaenoyl-CoA. (3R,6Z,9Z,12Z,15Z,18Z)-3-Hydroxytetracosapentaenoyl-CoA + NAD+ <=> (6Z,9Z,12Z,15Z,18Z)-3-Oxotetracosapentaenoyl-CoA + NADH + H+ (R07952, EC 1.1.1.-). Catalysed by (3R)-3-hydroxyacyl-CoA dehydrogenase / 3a,7a,12a-trihydroxy-5b-cholest-24-enoyl-CoA hydratase / enoyl-CoA hydratase 2: hsd17b4.
8. (6Z,9Z,12Z,15Z,18Z)-3-Oxotetracosapentaenoyl-CoA => (4Z,7Z,10Z,13Z,16Z)-Docosapentaenoyl-CoA. (4Z,7Z,10Z,13Z,16Z)-Docosapentaenoyl-CoA + Acetyl-CoA <=> CoA + (6Z,9Z,12Z,15Z,18Z)-3-Oxotetracosapentaenoyl-CoA (R07953, EC 2.3.1.16, 2.3.1.176). Catalysed by acetyl-CoA acyltransferase 1: 129847381; sterol carrier protein 2: scp2a.

## Heme biosynthesis, animals and fungi, glycine => heme (module M00868, complete in this genome)
1. Glycine <=> 5-Aminolevulinate. Succinyl-CoA + Glycine <=> 5-Aminolevulinate + CoA + CO2 (R00830, EC 2.3.1.37). Catalysed by 5-aminolevulinate synthase: 129815800, alas2 (129830225), 129851340, 129861003.
2. 5-Aminolevulinate <=> Porphobilinogen. 2 5-Aminolevulinate <=> Porphobilinogen + 2 H2O (R00036, EC 4.2.1.24). Catalysed by porphobilinogen synthase: 129818427, 129863912.
3. Porphobilinogen <=> Hydroxymethylbilane. 4 Porphobilinogen + H2O <=> Hydroxymethylbilane + 4 Ammonia (R00084, EC 2.5.1.61). Catalysed by hydroxymethylbilane synthase: 129821812, 129832419, hmbsa (129868739).
4. Hydroxymethylbilane <=> Uroporphyrinogen III. Hydroxymethylbilane <=> Uroporphyrinogen III + H2O (R03165, EC 4.2.1.75). Catalysed by uroporphyrinogen-III synthase: 129842527, 129845948.
5. Uroporphyrinogen III <=> Coproporphyrinogen III. Uroporphyrinogen III <=> Coproporphyrinogen III + 4 CO2 (R03197, EC 4.1.1.37). Catalysed by uroporphyrinogen decarboxylase: 129814093, 129824044.
6. Coproporphyrinogen III <=> Protoporphyrinogen IX. Coproporphyrinogen III + Oxygen <=> Protoporphyrinogen IX + 2 CO2 + 2 H2O (R03220, EC 1.3.3.3). Catalysed by coproporphyrinogen III oxidase: 129811054, 129867420.
7. Protoporphyrinogen IX <=> Protoporphyrin. Protoporphyrinogen IX + 3 Oxygen <=> Protoporphyrin + 3 Hydrogen peroxide (R03222, EC 1.3.3.4). Catalysed by protoporphyrinogen/coproporphyrinogen III oxidase: 129837533, 129857309.
8. Protoporphyrin <=> Heme. Protoporphyrin + Fe2+ <=> Heme + 2 H+ (R00310, EC 4.98.1.1). Catalysed by protoporphyrin/coproporphyrin ferrochelatase: fech (129818042).

## NAD biosynthesis, tryptophan => quinolinate => NAD (module M00912, complete in this genome)
1. L-Tryptophan <=> L-Formylkynurenine. L-Tryptophan + Oxygen <=> L-Formylkynurenine (R00678, EC 1.13.11.11, 1.13.11.52). Catalysed by tryptophan 2,3-dioxygenase: 129827968, tdo2a (129858259); indoleamine 2,3-dioxygenase: 129826281, 129836379, 129853542.
2. L-Formylkynurenine <=> L-Kynurenine. L-Formylkynurenine + H2O <=> Formate + L-Kynurenine (R01959, EC 3.5.1.9). Catalysed by arylformamidase: 129851227, 129851237.
3. L-Kynurenine <=> 3-Hydroxy-L-kynurenine. L-Kynurenine + Oxygen + NADPH + H+ <=> 3-Hydroxy-L-kynurenine + NADP+ + H2O (R01960, EC 1.14.13.9). Catalysed by kynurenine 3-monooxygenase: 129836140, 129853248.
4. 3-Hydroxy-L-kynurenine <=> 3-Hydroxyanthranilate. 3-Hydroxy-L-kynurenine + H2O <=> 3-Hydroxyanthranilate + L-Alanine (R02668, EC 3.7.1.3). Catalysed by kynureninase: 129840289, 129859546.
5. 3-Hydroxyanthranilate <=> 2-Amino-3-carboxymuconate semialdehyde. 3-Hydroxyanthranilate + Oxygen <=> 2-Amino-3-carboxymuconate semialdehyde (R02665, EC 1.13.11.6). Catalysed by 3-hydroxyanthranilate 3,4-dioxygenase: haao (129852846).
6. 2-Amino-3-carboxymuconate semialdehyde <=> Quinolinate. Quinolinate + H2O <=> 2-Amino-3-carboxymuconate semialdehyde (R04293). Non-enzymatic.
7. Quinolinate <=> Nicotinate D-ribonucleotide. Nicotinate D-ribonucleotide + Diphosphate + CO2 <=> Quinolinate + 5-Phospho-alpha-D-ribose 1-diphosphate (R03348, EC 2.4.2.19). Catalysed by nicotinate-nucleotide pyrophosphorylase (carboxylating): 129839440.
8. Nicotinate D-ribonucleotide <=> Deamino-NAD+. ATP + Nicotinate D-ribonucleotide <=> Diphosphate + Deamino-NAD+ (R03005, EC 2.7.7.1, 2.7.7.18). Catalysed by nicotinamide mononucleotide adenylyltransferase: 129814128, 129823875, 129824003, nmnat1 (129830126).
9. Deamino-NAD+ <=> NAD+. ATP + Deamino-NAD+ + L-Glutamine + H2O <=> AMP + Diphosphate + NAD+ + L-Glutamate (R00257, EC 6.3.5.1). Catalysed by NAD+ synthase (glutamine-hydrolysing): nadsyn1 (129834367).

## Ubiquinone biosynthesis, eukaryotes, 4-hydroxybenzoate + polyprenyl-PP => ubiquinone (module M00128, complete in this genome)
1. 4-Hydroxybenzoate + all-trans-Polyprenyl diphosphate <=> 4-Hydroxy-3-polyprenylbenzoate. all-trans-Polyprenyl diphosphate + 4-Hydroxybenzoate <=> 4-Hydroxy-3-polyprenylbenzoate + Diphosphate (R05000, EC 2.5.1.39). Catalysed by 4-hydroxybenzoate polyprenyltransferase: coq2 (129826090).
2. 4-Hydroxy-3-polyprenylbenzoate <=> 3,4-Dihydroxy-5-polyprenylbenzoate. 4-Hydroxy-3-polyprenylbenzoate + 2 Reduced [2Fe-2S] ferredoxin + Oxygen + 2 H+ <=> 3,4-Dihydroxy-5-polyprenylbenzoate + 2 Oxidized [2Fe-2S] ferredoxin + H2O (R08770, EC 1.14.15.45). Catalysed by 4-hydroxy-3-polyprenylbenzoate 5-hydroxylase / 2-methoxy-6-polyprenylphenol 4-hydroxylase: coq6 (129812913).
3. 3,4-Dihydroxy-5-polyprenylbenzoate <=> 3-Methoxy-4-hydroxy-5-polyprenylbenzoate. 3,4-Dihydroxy-5-polyprenylbenzoate + S-Adenosyl-L-methionine <=> 3-Methoxy-4-hydroxy-5-polyprenylbenzoate + S-Adenosyl-L-homocysteine (R08771, EC 2.1.1.114). Catalysed by polyprenyldihydroxybenzoate methyltransferase / 3-demethylubiquinol 3-O-methyltransferase: 129837312, 129857796.
4. 3-Methoxy-4-hydroxy-5-polyprenylbenzoate <=> 2-Polyprenyl-6-methoxyphenol. 3-Methoxy-4-hydroxy-5-polyprenylbenzoate <=> 2-Polyprenyl-6-methoxyphenol + CO2 (R08772, EC 4.1.1.130). Catalysed by 4-hydroxy-3-methoxy-5-polyprenylbenzoate decarboxylase: coq4 (129818433).
5. 2-Polyprenyl-6-methoxyphenol <=> 2-Methoxy-6-all-trans-polyprenyl-1,4-benzoquinol. 2-Polyprenyl-6-methoxyphenol + 2 Reduced [2Fe-2S] ferredoxin + Oxygen + 2 H+ <=> 2-Methoxy-6-all-trans-polyprenyl-1,4-benzoquinol + 2 Oxidized [2Fe-2S] ferredoxin + H2O (R13426, EC 1.14.15.46). Catalysed by 4-hydroxy-3-polyprenylbenzoate 5-hydroxylase / 2-methoxy-6-polyprenylphenol 4-hydroxylase: coq6.
6. 2-Methoxy-6-all-trans-polyprenyl-1,4-benzoquinol <=> 5-Methoxy-2-methyl-3-(all-trans-polyprenyl)benzene-1,4-diol. S-Adenosyl-L-methionine + 2-Methoxy-6-all-trans-polyprenyl-1,4-benzoquinol <=> S-Adenosyl-L-homocysteine + 5-Methoxy-2-methyl-3-(all-trans-polyprenyl)benzene-1,4-diol (R09737, EC 2.1.1.201). Catalysed by 2-methoxy-6-polyprenyl-1,4-benzoquinol methylase: coq5 (129853902).
7. 5-Methoxy-2-methyl-3-(all-trans-polyprenyl)benzene-1,4-diol => 2-Polyprenyl-3-methyl-6-methoxy-1,4-benzoquinone. Reaction R13456. No gene is listed for this step.
8. 2-Polyprenyl-3-methyl-6-methoxy-1,4-benzoquinone <=> 2-Polyprenyl-3-methyl-5-hydroxy-6-methoxy-1,4-benzoquinone. 2-Polyprenyl-3-methyl-6-methoxy-1,4-benzoquinone + NADH + Oxygen <=> 2-Polyprenyl-3-methyl-5-hydroxy-6-methoxy-1,4-benzoquinone + NAD+ + H2O (R13408, EC 1.14.13.253). Catalysed by 3-demethoxyubiquinone 3-hydroxylase (NADH): coq7 (129839296).
9. 2-Polyprenyl-3-methyl-5-hydroxy-6-methoxy-1,4-benzoquinone <=> Ubiquinone. 2-Polyprenyl-3-methyl-5-hydroxy-6-methoxy-1,4-benzoquinone + S-Adenosyl-L-methionine <=> Ubiquinone + S-Adenosyl-L-homocysteine (R08781, EC 2.1.1.64). Catalysed by polyprenyldihydroxybenzoate methyltransferase / 3-demethylubiquinol 3-O-methyltransferase: 129837312, 129857796.

## Tryptophan metabolism, tryptophan => kynurenine => 2-aminomuconate (module M00038, complete in this genome)
1. L-Tryptophan <=> L-Formylkynurenine. Reaction R00678 (129827968, tdo2a, 129826281, 129836379, 129853542), as in step 1 of module M00912.
2. L-Formylkynurenine <=> L-Kynurenine. Reaction R01959 (129851227, 129851237), as in step 2 of module M00912.
3. L-Kynurenine <=> 3-Hydroxy-L-kynurenine. Reaction R01960 (129836140, 129853248), as in step 3 of module M00912.
4. 3-Hydroxy-L-kynurenine <=> 3-Hydroxyanthranilate. Reaction R02668 (129840289, 129859546), as in step 4 of module M00912.
5. 3-Hydroxyanthranilate <=> 2-Amino-3-carboxymuconate semialdehyde. Reaction R02665 (haao), as in step 5 of module M00912.
6. 2-Amino-3-carboxymuconate semialdehyde <=> 2-Aminomuconate semialdehyde. 2-Amino-3-carboxymuconate semialdehyde <=> 2-Aminomuconate semialdehyde + CO2 (R04323, EC 4.1.1.45). Catalysed by aminocarboxymuconate-semialdehyde decarboxylase: acmsd (129816652).
7. 2-Aminomuconate semialdehyde <=> 2-Aminomuconate. 2-Aminomuconate semialdehyde + NAD+ + H2O <=> 2-Aminomuconate + H+ + NADH (R03889, EC 1.2.1.32). Catalysed by aminomuconate-semialdehyde dehydrogenase: aldh8a1 (129825477).

## C5 isoprenoid biosynthesis, mevalonate pathway (module M00095, complete in this genome)
1. Acetyl-CoA <=> Acetoacetyl-CoA. Reaction R00238 (acat2, acat1, acaa2, 129853715, hadhb, 129847381), as in step 28 of module M00087.
2. Acetoacetyl-CoA + Acetyl-CoA <=> (S)-3-Hydroxy-3-methylglutaryl-CoA. (S)-3-Hydroxy-3-methylglutaryl-CoA + CoA <=> Acetyl-CoA + H2O + Acetoacetyl-CoA (R01978, EC 2.3.3.10). Catalysed by hydroxymethylglutaryl-CoA synthase: hmgcs1 (129819011).
3. (S)-3-Hydroxy-3-methylglutaryl-CoA <=> (R)-Mevalonate. (R)-Mevalonate + CoA + 2 NADP+ <=> (S)-3-Hydroxy-3-methylglutaryl-CoA + 2 NADPH + 2 H+ (R02082, EC 1.1.1.34). Catalysed by hydroxymethylglutaryl-CoA reductase (NADPH): 129818308, hmgcra (129826647).
4. (R)-Mevalonate <=> (R)-5-Phosphomevalonate. ATP + (R)-Mevalonate <=> ADP + (R)-5-Phosphomevalonate (R02245, EC 2.7.1.36). Catalysed by mevalonate kinase: 129826013, 129853188.
5. (R)-5-Phosphomevalonate <=> (R)-5-Diphosphomevalonate. ATP + (R)-5-Phosphomevalonate <=> ADP + (R)-5-Diphosphomevalonate (R03245, EC 2.7.4.2). Catalysed by phosphomevalonate kinase: 129837496, 129857645.
6. (R)-5-Diphosphomevalonate <=> Isopentenyl diphosphate. ATP + (R)-5-Diphosphomevalonate <=> ADP + Orthophosphate + Isopentenyl diphosphate + CO2 (R01121, EC 4.1.1.33). Catalysed by diphosphomevalonate decarboxylase: mvda (129834741), 129854196.
7. Isopentenyl diphosphate <=> Dimethylallyl diphosphate (R01123, EC 5.3.3.2). Catalysed by isopentenyl-diphosphate Delta-isomerase: idi1 (129822863).

## Purine degradation, xanthine => urea (module M00546, complete in this genome)
1. Xanthine <=> Urate. Reaction R02103 (xdh), as in step 7 of module M00958. Alternatively: Reaction R02107 (xdh), as in step 7 of module M00958.
2. Urate <=> 5-Hydroxyisourate. Urate + Oxygen + H2O <=> 5-Hydroxyisourate + Hydrogen peroxide (R02106, EC 1.7.3.3). Catalysed by urate oxidase: uox (129811114).
3. 5-Hydroxyisourate <=> 5-Hydroxy-2-oxo-4-ureido-2,5-dihydro-1H-imidazole-5-carboxylate. 5-Hydroxyisourate + H2O <=> 5-Hydroxy-2-oxo-4-ureido-2,5-dihydro-1H-imidazole-5-carboxylate (R06601, EC 3.5.2.17). Catalysed by 5-hydroxyisourate hydrolase: 129834744, 129855058.
4. 5-Hydroxy-2-oxo-4-ureido-2,5-dihydro-1H-imidazole-5-carboxylate <=> (S)-Allantoin. 5-Hydroxy-2-oxo-4-ureido-2,5-dihydro-1H-imidazole-5-carboxylate <=> (S)-Allantoin + CO2 (R06604, EC 4.1.1.97). Catalysed by 2-oxo-4-hydroxy-4-carboxy-5-ureidoimidazoline decarboxylase: urad (129823375).
5. (S)-Allantoin <=> Allantoate. (S)-Allantoin + H2O <=> Allantoate (R02425, EC 3.5.2.5). Catalysed by allantoinase: zgc:103559 (129869475).
6. Allantoate <=> Urea. Allantoate + H2O <=> (S)-Ureidoglycolate + Urea (R02422, EC 3.5.3.4). Catalysed by allantoicase: allc (129817258).

## Steroid hormone biosynthesis, cholesterol => pregnenolone => progesterone (module M00107, complete in this genome)
1. Cholesterol <=> 20alpha-Hydroxycholesterol. Cholesterol + Oxygen + 2 H+ + 2 Reduced adrenal ferredoxin <=> 20alpha-Hydroxycholesterol + H2O + 2 Oxidized adrenal ferredoxin (R01454, EC 1.14.15.6). Catalysed by cholesterol monooxygenase (side-chain-cleaving): 129861891.
2. 20alpha-Hydroxycholesterol <=> 20alpha,22beta-Dihydroxycholesterol. 20alpha-Hydroxycholesterol + Oxygen + 2 Reduced adrenal ferredoxin + 2 H+ <=> 20alpha,22beta-Dihydroxycholesterol + H2O + 2 Oxidized adrenal ferredoxin (R04854, EC 1.14.15.6). Catalysed by cholesterol monooxygenase (side-chain-cleaving): 129861891.
3. From the substrate of step 1: Cholesterol <=> 22(R)-Hydroxycholesterol. Cholesterol + Oxygen + 2 Reduced adrenal ferredoxin + 2 H+ <=> 22(R)-Hydroxycholesterol + H2O + 2 Oxidized adrenal ferredoxin (R02723, EC 1.14.15.6). Catalysed by cholesterol monooxygenase (side-chain-cleaving): 129861891.
4. 22(R)-Hydroxycholesterol <=> 20alpha,22beta-Dihydroxycholesterol. 22(R)-Hydroxycholesterol + Oxygen + 2 Reduced adrenal ferredoxin + 2 H+ <=> 20alpha,22beta-Dihydroxycholesterol + H2O + 2 Oxidized adrenal ferredoxin (R04855, EC 1.14.15.6). Catalysed by cholesterol monooxygenase (side-chain-cleaving): 129861891.
5. 20alpha,22beta-Dihydroxycholesterol <=> Pregnenolone. 20alpha,22beta-Dihydroxycholesterol + Oxygen + 2 Reduced adrenal ferredoxin + 2 H+ <=> 4-Methylpentanal + Pregnenolone + 2 H2O + 2 Oxidized adrenal ferredoxin (R03933, EC 1.14.15.6). Catalysed by cholesterol monooxygenase (side-chain-cleaving): 129861891.
6. Pregnenolone <=> Progesterone. Pregnenolone + NAD+ <=> Progesterone + NADH + H+ (R02216, EC 1.1.1.145, 5.3.3.1). Catalysed by 3beta-hydroxy-Delta5-steroid dehydrogenase / steroid Delta-isomerase: hsd3b1 (129820981).

## C19/C18-Steroid hormone biosynthesis, pregnenolone => androstenedione => estrone (module M00110, complete in this genome)
1. Pregnenolone <=> 17alpha-Hydroxypregnenolone. Pregnenolone + [Reduced NADPH---hemoprotein reductase] + Oxygen <=> 17alpha-Hydroxypregnenolone + [Oxidized NADPH---hemoprotein reductase] + H2O (R03783, EC 1.14.14.19). Catalysed by steroid 17alpha-monooxygenase / 17alpha-hydroxyprogesterone deacetylase: cyp17a1 (129836264).
2. 17alpha-Hydroxypregnenolone <=> Dehydroepiandrosterone. 17alpha-Hydroxypregnenolone + [Reduced NADPH---hemoprotein reductase] + Oxygen <=> Dehydroepiandrosterone + Acetate + [Oxidized NADPH---hemoprotein reductase] + H2O (R08517, EC 1.14.14.32). Catalysed by steroid 17alpha-monooxygenase / 17alpha-hydroxyprogesterone deacetylase: cyp17a1.
3. Dehydroepiandrosterone <=> Androstenedione. Dehydroepiandrosterone + NAD+ <=> Androstenedione + NADH + H+ (R01837, EC 1.1.1.145, 5.3.3.1). Catalysed by 3beta-hydroxy-Delta5-steroid dehydrogenase / steroid Delta-isomerase: hsd3b1.
4. Androstenedione <=> 19-Hydroxyandrost-4-ene-3,17-dione. Androstenedione + [Reduced NADPH---hemoprotein reductase] + Oxygen <=> 19-Hydroxyandrost-4-ene-3,17-dione + [Oxidized NADPH---hemoprotein reductase] + H2O (R01840, EC 1.14.14.14). Catalysed by aromatase: 129846769, cyp19a1b (129854897).
5. 19-Hydroxyandrost-4-ene-3,17-dione <=> 19-Oxoandrost-4-ene-3,17-dione. 19-Hydroxyandrost-4-ene-3,17-dione + [Reduced NADPH---hemoprotein reductase] + Oxygen <=> 19-Oxoandrost-4-ene-3,17-dione + [Oxidized NADPH---hemoprotein reductase] + 2 H2O (R04759, EC 1.14.14.14). Catalysed by aromatase: 129846769, cyp19a1b.
6. 19-Oxoandrost-4-ene-3,17-dione <=> Estrone. 19-Oxoandrost-4-ene-3,17-dione + Oxygen + [Reduced NADPH---hemoprotein reductase] <=> Estrone + Formate + [Oxidized NADPH---hemoprotein reductase] + H2O (R02351, EC 1.14.14.14). Catalysed by aromatase: 129846769, cyp19a1b.

## Pyrimidine degradation, uracil => beta-alanine, thymine => 3-aminoisobutanoate (module M00046, complete in this genome)
1. Uracil <=> 5,6-Dihydrouracil. 5,6-Dihydrouracil + NADP+ <=> Uracil + NADPH + H+ (R00978, EC 1.3.1.2). Catalysed by dihydropyrimidine dehydrogenase (NADP+): dpydb (129814257), 129822899.
2. 5,6-Dihydrouracil <=> 3-Ureidopropionate. 5,6-Dihydrouracil + H2O <=> 3-Ureidopropionate (R02269, EC 3.5.2.2). Catalysed by dihydropyrimidinase: dpys (129837308).
3. 3-Ureidopropionate <=> beta-Alanine. 3-Ureidopropionate + H2O <=> beta-Alanine + CO2 + Ammonia (R00905, EC 3.5.1.6). Catalysed by beta-ureidopropionase: upb1 (129826162).
4. New starting compound: Thymine <=> (R)-5,6-Dihydrothymine. (R)-5,6-Dihydrothymine + NADP+ <=> Thymine + NADPH + H+ (R01415, EC 1.3.1.2). Catalysed by dihydropyrimidine dehydrogenase (NADP+): dpydb, 129822899.
5. (R)-5,6-Dihydrothymine <=> (R)-3-Ureidoisobutyrate. (R)-5,6-Dihydrothymine + H2O <=> (R)-3-Ureidoisobutyrate (R03055, EC 3.5.2.2). Catalysed by dihydropyrimidinase: dpys.
6. (R)-3-Ureidoisobutyrate <=> (R)-3-Amino-2-methylpropanoate. (R)-3-Ureidoisobutyrate + H2O <=> (R)-3-Amino-2-methylpropanoate + CO2 + Ammonia (R04666, EC 3.5.1.6). Catalysed by beta-ureidopropionase: upb1.

## Tyrosine degradation, tyrosine => homogentisate (module M00044, complete in this genome)
1. L-Tyrosine <=> 3-(4-Hydroxyphenyl)pyruvate. L-Tyrosine + 2-Oxoglutarate <=> 3-(4-Hydroxyphenyl)pyruvate + L-Glutamate (R00734, EC 2.6.1.1, 2.6.1.5). Catalysed by tyrosine aminotransferase: 129862576, tat; aspartate aminotransferase, cytoplasmic: got1l1 (129826313), 129828735, 129844117, 129851332, 129859794; aspartate aminotransferase, mitochondrial: 129834498, 129854215, got2a (129862493), 129867080. Alternatively: L-Tyrosine + H2O + Oxygen <=> 3-(4-Hydroxyphenyl)pyruvate + Ammonia + Hydrogen peroxide (R00729, EC 1.4.3.2). Catalysed by L-amino-acid oxidase: 129821697, 129831596, 129862735.
2. 3-(4-Hydroxyphenyl)pyruvate <=> Homogentisate. 3-(4-Hydroxyphenyl)pyruvate + Oxygen <=> Homogentisate + CO2 (R02521, EC 1.13.11.27). Catalysed by 4-hydroxyphenylpyruvate dioxygenase: 129826205, 129853350, hpda (129867997).
3. Homogentisate <=> 4-Maleylacetoacetate. Homogentisate + Oxygen <=> 4-Maleylacetoacetate (R02519, EC 1.13.11.5). Catalysed by homogentisate 1,2-dioxygenase: hgd (129859000).
4. 4-Maleylacetoacetate <=> 4-Fumarylacetoacetate (R03181, EC 5.2.1.2). Catalysed by maleylacetoacetate isomerase: gstz1 (129811682).
5. 4-Fumarylacetoacetate <=> Acetoacetate + Fumarate. Acetoacetate + Fumarate <=> 4-Fumarylacetoacetate + H2O (R01364, EC 3.7.1.2). Catalysed by fumarylacetoacetase: 129854029, 129854033.

## Tetrahydrobiopterin biosynthesis, GTP => BH4 (module M00842, complete in this genome)
1. GTP <=> Formamidopyrimidine nucleoside triphosphate. GTP + H2O <=> Formamidopyrimidine nucleoside triphosphate (R00428, EC 3.5.4.16). Catalysed by GTP cyclohydrolase IA: 129812006, 129812525, 129829100, 129852964.
2. Formamidopyrimidine nucleoside triphosphate <=> 2,5-Diaminopyrimidine nucleoside triphosphate. Formamidopyrimidine nucleoside triphosphate + H2O <=> 2,5-Diaminopyrimidine nucleoside triphosphate + Formate (R05046, EC 3.5.4.16). Catalysed by GTP cyclohydrolase IA: 129812006, 129812525, 129829100, 129852964.
3. 2,5-Diaminopyrimidine nucleoside triphosphate <=> 2,5-Diamino-6-(5'-triphosphoryl-3',4'-trihydroxy-2'-oxopentyl)-amino-4-oxopyrimidine (R05048, EC 3.5.4.16). Catalysed by GTP cyclohydrolase IA: 129812006, 129812525, 129829100, 129852964.
4. 2,5-Diamino-6-(5'-triphosphoryl-3',4'-trihydroxy-2'-oxopentyl)-amino-4-oxopyrimidine <=> 7,8-Dihydroneopterin 3'-triphosphate. 7,8-Dihydroneopterin 3'-triphosphate + H2O <=> 2,5-Diamino-6-(5'-triphosphoryl-3',4'-trihydroxy-2'-oxopentyl)-amino-4-oxopyrimidine (R04639, EC 3.5.4.16). Catalysed by GTP cyclohydrolase IA: 129812006, 129812525, 129829100, 129852964.
5. 7,8-Dihydroneopterin 3'-triphosphate <=> 6-Pyruvoyltetrahydropterin. 7,8-Dihydroneopterin 3'-triphosphate <=> 6-Pyruvoyltetrahydropterin + Triphosphate (R04286, EC 4.2.3.12). Catalysed by 6-pyruvoyltetrahydropterin/6-carboxytetrahydropterin synthase: pts (129829019).
6. 6-Pyruvoyltetrahydropterin <=> Tetrahydrobiopterin. Tetrahydrobiopterin + 2 NADP+ <=> 6-Pyruvoyltetrahydropterin + 2 NADPH + 2 H+ (R08208, EC 1.1.1.153). Catalysed by sepiapterin reductase: 129864102.

## Pyrimidine deoxyribonucleotide biosynthesis, UDP => dTTP (module M00938, complete in this genome)
1. UDP <=> dUDP. Reaction R02018 (129816713, 129868504, 129817631, 129824926, rrm2b), as in step 7 of module M00053.
2. dUDP <=> dUTP. Reaction R02331 (129819465, nme4, 129823082, nme6, 129828953, nme2a, 129832935, 129851148, nme7, ak9), as in step 8 of module M00053.
3. dUTP <=> dUMP. dUTP + H2O <=> dUMP + Diphosphate (R02100, EC 3.6.1.23). Catalysed by dUTP diphosphatase: 129847956.
4. dUMP <=> dTMP. dUMP + 5,10-Methylenetetrahydrofolate <=> Dihydrofolate + dTMP (R02101, EC 2.1.1.45). Catalysed by thymidylate synthase: tyms (129859391).
5. dTMP <=> dTDP. ATP + dTMP <=> ADP + dTDP (R02094, EC 2.7.4.9). Catalysed by dTMP kinase: dtymk (129869477).
6. dTDP <=> dTTP. ATP + dTDP <=> ADP + dTTP (R02093, EC 2.7.4.6). Catalysed by nucleoside-diphosphate kinase: 129819465, nme4, 129823082, nme6, 129828953, nme2a, 129832935, 129851148, nme7; adenylate/nucleoside-diphosphate kinase: ak9.

## CMP-Neu5Ac/Neu5Gc biosynthesis, animals, UDP-GlcNAc => CMP-Neu5Ac => CMP-Neu5Gc (module M00955, complete in this genome)
1. UDP-N-acetyl-alpha-D-glucosamine <=> N-Acetyl-D-mannosamine. UDP-N-acetyl-alpha-D-glucosamine + H2O <=> N-Acetyl-D-mannosamine + UDP (R00414, EC 3.2.1.183). Catalysed by bifunctional UDP-N-acetylglucosamine 2-epimerase / N-acetylmannosamine kinase: 129841013, gne (129841616).
2. N-Acetyl-D-mannosamine <=> N-Acetyl-D-mannosamine 6-phosphate. ATP + N-Acetyl-D-mannosamine <=> ADP + N-Acetyl-D-mannosamine 6-phosphate (R02705, EC 2.7.1.60). Catalysed by bifunctional UDP-N-acetylglucosamine 2-epimerase / N-acetylmannosamine kinase: 129841013, gne.
3. N-Acetyl-D-mannosamine 6-phosphate <=> N-Acetylneuraminate 9-phosphate. N-Acetylneuraminate 9-phosphate + Orthophosphate <=> N-Acetyl-D-mannosamine 6-phosphate + Phosphoenolpyruvate + H2O (R04435, EC 2.5.1.56, 2.5.1.57). Catalysed by sialic acid synthase: 129840954, 129841014, 129841015.
4. N-Acetylneuraminate 9-phosphate <=> N-Acetylneuraminate. N-Acetylneuraminate 9-phosphate + H2O <=> N-Acetylneuraminate + Orthophosphate (R01805, EC 3.1.3.29). Catalysed by N-acylneuraminate-9-phosphatase: nanp (129853323).
5. N-Acetylneuraminate <=> CMP-N-acetylneuraminate. CTP + N-Acetylneuraminate <=> Diphosphate + CMP-N-acetylneuraminate (R01117, EC 2.7.7.43). Catalysed by N-acylneuraminate/3-deoxy-D-glycero-D-galacto-nononate cytidylyltransferase: 129838256, 129838257, 129838463, 129838464, 129840953, 129841283.
6. CMP-N-acetylneuraminate <=> CMP-N-glycoloylneuraminate. CMP-N-acetylneuraminate + 2 Ferrocytochrome b5 + Oxygen + 2 H+ <=> CMP-N-glycoloylneuraminate + 2 Ferricytochrome b5 + H2O (R01115, EC 1.14.18.2). Catalysed by CMP-N-acetylneuraminate monooxygenase: 129848969.

## C19-Steroid hormone biosynthesis, pregnenolone => testosterone => dihydrotestosterone (module M00976, complete in this genome)
1. Pregnenolone <=> 17alpha-Hydroxypregnenolone. Reaction R03783 (cyp17a1), as in step 1 of module M00110.
2. 17alpha-Hydroxypregnenolone <=> Dehydroepiandrosterone. Reaction R08517 (cyp17a1), as in step 2 of module M00110.
3. Dehydroepiandrosterone <=> Androstenedione. Reaction R01837 (hsd3b1), as in step 3 of module M00110.
4. Androstenedione <=> Testosterone. Testosterone + NAD+ <=> Androstenedione + NADH + H+ (R01836, EC 1.1.1.239). Catalysed by 17beta-estradiol 17-dehydrogenase / 3alpha(17beta)-hydroxysteroid dehydrogenase (NAD+): hsd17b2 (129862119); 17beta-estradiol 17-dehydrogenase / 3alpha(17beta)-hydroxysteroid dehydrogenase (NAD+) / 3-oxoacyl-[acyl-carrier protein] reductase alpha subunit: hsd17b8 (129831231). Alternatively: Testosterone + NADP+ <=> Androstenedione + NADPH + H+ (R01838, EC 1.1.1.64). Catalysed by testosterone 17beta-dehydrogenase (NADP+): 129826589, hsd17b3 (129853784).
5. Testosterone <=> Dihydrotestosterone. Dihydrotestosterone + NADP+ <=> Testosterone + NADPH + H+ (R02497, EC 1.3.1.22). Catalysed by 3-oxo-5-alpha-steroid 4-dehydrogenase 1: srd5a1 (129820104); 3-oxo-5-alpha-steroid 4-dehydrogenase 2: 129838994, 129839674, srd5a2b (129867026); 3-oxo-5-alpha-steroid 4-dehydrogenase 3 / polyprenol reductase: srd5a3 (129855394).

## Urea cycle (module M00029, complete in this genome)
1. Ammonia <=> Carbamoyl phosphate. 2 ATP + Ammonia + CO2 + H2O <=> 2 ADP + Orthophosphate + Carbamoyl phosphate (R00149, EC 6.3.4.16). Catalysed by carbamoyl-phosphate synthase (ammonia): cps1 (129821044).
2. Carbamoyl phosphate + L-Ornithine <=> L-Citrulline. Carbamoyl phosphate + L-Ornithine <=> Orthophosphate + L-Citrulline (R01398, EC 2.1.3.3). Catalysed by ornithine carbamoyltransferase: otc (129820791).
3. L-Citrulline + L-Aspartate <=> N-(L-Arginino)succinate. ATP + L-Citrulline + L-Aspartate <=> AMP + Diphosphate + N-(L-Arginino)succinate (R01954, EC 6.3.4.5). Catalysed by argininosuccinate synthase: 129863585.
4. N-(L-Arginino)succinate <=> L-Arginine + Fumarate. N-(L-Arginino)succinate <=> Fumarate + L-Arginine (R01086, EC 4.3.2.1). Catalysed by argininosuccinate lyase: asl (129868812).
5. L-Arginine <=> L-Ornithine + Urea. L-Arginine + H2O <=> L-Ornithine + Urea (R00551, EC 3.5.3.1). Catalysed by arginase: 129811276, arg2 (129813281), 129829169, 129833978.

## Guanine ribonucleotide biosynthesis, IMP => GDP,GTP (module M00050, complete in this genome)
1. IMP <=> Xanthosine 5'-phosphate. IMP + NAD+ + H2O <=> Xanthosine 5'-phosphate + NADH + H+ (R01130, EC 1.1.1.205). Catalysed by IMP dehydrogenase: 129830307, 129838842, 129860975, 129862260, 129864983, 129866993.
2. Xanthosine 5'-phosphate <=> GMP. ATP + Xanthosine 5'-phosphate + Ammonia <=> AMP + Diphosphate + GMP (R01230, EC 6.3.5.2). Catalysed by GMP synthase (glutamine-hydrolysing): 129822437, 129831683. Alternatively: ATP + Xanthosine 5'-phosphate + L-Glutamine + H2O <=> AMP + Diphosphate + GMP + L-Glutamate (R01231, EC 6.3.5.2). Catalysed by GMP synthase (glutamine-hydrolysing): 129822437, 129831683.
3. GMP <=> GDP. ATP + GMP <=> ADP + GDP (R00332, EC 2.7.4.8). Catalysed by guanylate kinase: 129811043, guk1a (129813707), 129824166, guk1b (129869294).
4. GDP <=> GTP. ATP + GDP <=> ADP + GTP (R00330, EC 2.7.4.6). Catalysed by nucleoside-diphosphate kinase: 129819465, nme4, 129823082, nme6, 129828953, nme2a, 129832935, 129851148, nme7; adenylate/nucleoside-diphosphate kinase: ak9.

## Pyrimidine ribonucleotide biosynthesis, UMP => UDP/UTP,CDP/CTP (module M00052, complete in this genome)
1. UMP <=> UDP. ATP + UMP <=> ADP + UDP (R00158, EC 2.7.4.14). Catalysed by UMP-CMP kinase: cmpk1 (129814202), 129823785; UMP-CMP kinase 2, mitochondrial: cmpk2 (129812605).
2. UDP <=> UTP. ATP + UDP <=> ADP + UTP (R00156, EC 2.7.4.6). Catalysed by nucleoside-diphosphate kinase: 129819465, nme4, 129823082, nme6, 129828953, nme2a, 129832935, 129851148, nme7; adenylate/nucleoside-diphosphate kinase: ak9.
3. UTP <=> CTP. ATP + UTP + Ammonia <=> ADP + Orthophosphate + CTP (R00571, EC 6.3.4.2). Catalysed by CTP synthase: 129831043, 129837407. Alternatively: ATP + UTP + L-Glutamine + H2O <=> ADP + Orthophosphate + CTP + L-Glutamate (R00573, EC 6.3.4.2). Catalysed by CTP synthase: 129831043, 129837407.
